# Microbial metabolism in diverse environments - Spiroplasma tabanidicola
KEGG pathway stab01120
Organism: Spiroplasma tabanidicola (Prokaryotes > Bacteria > Mycoplasmatota > Spiroplasma)
Projected from a reference pathway through KEGG orthologs, so not all of it need apply to this organism.
Only part of this genome's gene assignments is listed here.
Class: Pathway map

[Phosphate acetyltransferase-acetate kinase pathway, acetyl-CoA => acetate (module M00579, complete in this genome)]
1. Acetyl-CoA <=> Acetyl phosphate. Acetyl-CoA + Orthophosphate <=> CoA + Acetyl phosphate (R00230, EC 2.3.1.8). Catalysed by phosphate acetyltransferase: pta (STABA_v1c09740).
2. Acetyl phosphate <=> Acetate. ATP + Acetate <=> ADP + Acetyl phosphate (R00315, EC 2.7.2.1). Catalysed by acetate kinase: ackA (STABA_v1c09730).

[Reductive pentose phosphate cycle (Calvin cycle) (module M00165, partly present)]
1. CO2 + D-Ribulose 1,5-bisphosphate <=> 3-Phospho-D-glycerate. Reaction R00024.
2. 3-Phospho-D-glycerate <=> 3-Phospho-D-glyceroyl phosphate. ATP + 3-Phospho-D-glycerate <=> ADP + 3-Phospho-D-glyceroyl phosphate (R01512, EC 2.7.2.3). Catalysed by phosphoglycerate kinase: pgk (STABA_v1c08960).
3. 3-Phospho-D-glyceroyl phosphate <=> D-Glyceraldehyde 3-phosphate. D-Glyceraldehyde 3-phosphate + Orthophosphate + NAD+ <=> 3-Phospho-D-glyceroyl phosphate + NADH + H+ (R01061, EC 1.2.1.12). Catalysed by glyceraldehyde 3-phosphate dehydrogenase (phosphorylating): gap (STABA_v1c08980).
4. D-Glyceraldehyde 3-phosphate <=> Glycerone phosphate (R01015, EC 5.3.1.1). Catalysed by triosephosphate isomerase (TIM): tpiA (STABA_v1c02500).
5. D-Glyceraldehyde 3-phosphate + Glycerone phosphate <=> D-Fructose 1,6-bisphosphate. D-Fructose 1,6-bisphosphate <=> Glycerone phosphate + D-Glyceraldehyde 3-phosphate (R01068, EC 4.1.2.13). Catalysed by fructose-bisphosphate aldolase, class II: fbaA (STABA_v1c10850).
6. D-Fructose 1,6-bisphosphate <=> D-Fructose 6-phosphate. D-Fructose 1,6-bisphosphate + H2O <=> D-Fructose 6-phosphate + Orthophosphate (R00762, EC 3.1.3.11). Catalysed by fructose-1,6-bisphosphatase II: glpX (STABA_v1c03450).
7. D-Fructose 6-phosphate + D-Glyceraldehyde 3-phosphate <=> D-Erythrose 4-phosphate + D-Xylulose 5-phosphate (R01067, EC 2.2.1.1). Catalysed by transketolase: tkt (STABA_v1c05680).
8. D-Erythrose 4-phosphate + Glycerone phosphate <=> Sedoheptulose 1,7-bisphosphate. Sedoheptulose 1,7-bisphosphate <=> Glycerone phosphate + D-Erythrose 4-phosphate (R01829, EC 4.1.2.13). Catalysed by fructose-bisphosphate aldolase, class II: fbaA.
9. From the product of step 7: D-Erythrose 4-phosphate + D-Fructose 6-phosphate <=> Sedoheptulose 7-phosphate + D-Glyceraldehyde 3-phosphate. Reaction R08575.
10. From the product of step 8: Sedoheptulose 1,7-bisphosphate <=> Sedoheptulose 7-phosphate. Reaction R01845.
11. Sedoheptulose 7-phosphate + D-Glyceraldehyde 3-phosphate <=> D-Ribose 5-phosphate + D-Xylulose 5-phosphate (R01641, EC 2.2.1.1). Catalysed by transketolase: tkt.
12. D-Ribose 5-phosphate <=> D-Ribulose 5-phosphate (R01056, EC 5.3.1.6). Catalysed by ribose 5-phosphate isomerase B: rpiB (STABA_v1c01290).
13. From the product of step 11: D-Xylulose 5-phosphate <=> D-Ribulose 5-phosphate. D-Ribulose 5-phosphate <=> D-Xylulose 5-phosphate (R01529, EC 5.1.3.1). Catalysed by ribulose-phosphate 3-epimerase: rpe (STABA_v1c02590).
14. D-Ribulose 5-phosphate <=> D-Ribulose 1,5-bisphosphate. Reaction R01523.

[Pentose phosphate pathway (Pentose phosphate cycle) (module M00004, partly present)]
1. beta-D-Glucose 6-phosphate <=> D-Glucono-1,5-lactone 6-phosphate. Reaction R02736 or R10907.
2. D-Glucono-1,5-lactone 6-phosphate <=> 6-Phospho-D-gluconate. Reaction R02035.
3. 6-Phospho-D-gluconate <=> D-Ribulose 5-phosphate. Reaction R01528 or R10221.
4. D-Ribulose 5-phosphate <=> D-Xylulose 5-phosphate. Reaction R01529 (rpe), as in step 13 of module M00165.
5. From the product of step 3: D-Ribulose 5-phosphate <=> D-Ribose 5-phosphate. Reaction R01056 (rpiB), as in step 12 of module M00165.
6. D-Ribose 5-phosphate + D-Xylulose 5-phosphate <=> Sedoheptulose 7-phosphate + D-Glyceraldehyde 3-phosphate. Reaction R01641 (tkt), as in step 11 of module M00165.
7. Sedoheptulose 7-phosphate + D-Glyceraldehyde 3-phosphate <=> D-Erythrose 4-phosphate + D-Fructose 6-phosphate. Reaction R08575.
8. D-Erythrose 4-phosphate + D-Xylulose 5-phosphate <=> D-Fructose 6-phosphate + D-Glyceraldehyde 3-phosphate. Reaction R01067 (tkt), as in step 7 of module M00165.
9. D-Fructose 6-phosphate <=> alpha-D-Glucose 6-phosphate. alpha-D-Glucose 6-phosphate <=> D-Fructose 6-phosphate (R13199, EC 5.3.1.9). Catalysed by glucose-6-phosphate isomerase: pgi (STABA_v1c08260).
10. alpha-D-Glucose 6-phosphate <=> beta-D-Glucose 6-phosphate (R02739, EC 5.3.1.9). Catalysed by glucose-6-phosphate isomerase: pgi.

[Further reactions]
* Acetaldehyde <=> Acetyl-CoA. Acetaldehyde + CoA + NAD+ <=> Acetyl-CoA + NADH + H+ (R00228, EC 1.2.1.10). Catalysed by acetaldehyde dehydrogenase / alcohol dehydrogenase: adhE (STABA_v1c09830).
* Glycine <=> L-Serine. 5,10-Methylenetetrahydrofolate + Glycine + H2O <=> Tetrahydrofolate + L-Serine (R00945, EC 2.1.2.1). Catalysed by glycine hydroxymethyltransferase: glyA (STABA_v1c06970).
* 2-Phospho-D-glycerate <=> Phosphoenolpyruvate. 2-Phospho-D-glycerate <=> Phosphoenolpyruvate + H2O (R00658, EC 4.2.1.11). Catalysed by enolase 1/2/3: eno (STABA_v1c02780).
* Formate + Tetrahydrofolate <=> 10-Formyltetrahydrofolate. Tetrahydrofolate + Formate + ATP <=> ADP + Orthophosphate + 10-Formyltetrahydrofolate (R00943, EC 6.3.4.3). Catalysed by formate--tetrahydrofolate ligase: fhs (STABA_v1c02420).
* 10-Formyltetrahydrofolate <=> 5,10-Methenyltetrahydrofolate. 5,10-Methenyltetrahydrofolate + H2O <=> 10-Formyltetrahydrofolate + H+ (R01655, EC 3.5.4.9). Catalysed by methylenetetrahydrofolate dehydrogenase (NADP+) / methenyltetrahydrofolate cyclohydrolase: folD (STABA_v1c02410).
* 5,10-Methenyltetrahydrofolate <=> 5,10-Methylenetetrahydrofolate. 5,10-Methylenetetrahydrofolate + NADP+ <=> 5,10-Methenyltetrahydrofolate + NADPH (R01220, EC 1.5.1.5). Catalysed by methylenetetrahydrofolate dehydrogenase (NADP+) / methenyltetrahydrofolate cyclohydrolase: folD.
* Ascorbate <=> L-Ascorbate 6-phosphate. Protein N(pi)-phospho-L-histidine + Ascorbate <=> Protein histidine + L-Ascorbate 6-phosphate (R07671, EC 2.7.1.194). Catalysed by ascorbate PTS system EIIC component: STABA_v1c02560.
* D-Fructose 6-phosphate <=> D-Fructose 1,6-bisphosphate. ATP + D-Fructose 6-phosphate <=> ADP + D-Fructose 1,6-bisphosphate (R00756, EC 2.7.1.11). Catalysed by 6-phosphofructokinase 1: pfkA (STABA_v1c02820).
* Pyruvate <=> Acetyl-CoA. Pyruvate + CoA + NAD+ <=> Acetyl-CoA + CO2 + NADH + H+ (R00209, EC 1.2.1.104). Catalysed by pyruvate dehydrogenase E1 component subunit alpha: pdhA (STABA_v1c06630); pyruvate dehydrogenase E1 component subunit beta: pdhB (STABA_v1c06620); dihydrolipoyl dehydrogenase: pdhD (STABA_v1c06600); pyruvate dehydrogenase E2 component (dihydrolipoyllysine-residue acetyltransferase): pdhC (STABA_v1c06610).
* Pyruvate <=> Acetyl-CoA. Acetyl-CoA + Formate <=> CoA + Pyruvate (R00212, EC 2.3.1.54). Catalysed by formate C-acetyltransferase: pflD (STABA_v1c09820).
* 2-Oxoglutarate <=> Succinyl-CoA. 2-Oxoglutarate + CoA + NAD+ <=> Succinyl-CoA + CO2 + NADH + H+ (R08549, EC 1.2.1.105). Catalysed by dihydrolipoyl dehydrogenase: pdhD.
* D-Glyceraldehyde 3-phosphate <=> 3-Phospho-D-glycerate. D-Glyceraldehyde 3-phosphate + NADP+ + H2O <=> 3-Phospho-D-glycerate + NADPH + H+ (R01058, EC 1.2.1.9). Catalysed by glyceraldehyde-3-phosphate dehydrogenase (NADP+): gapN (STABA_v1c08140).
* D-Ribose 5-phosphate <=> 5-Phospho-alpha-D-ribose 1-diphosphate. ATP + D-Ribose 5-phosphate <=> AMP + 5-Phospho-alpha-D-ribose 1-diphosphate (R01049, EC 2.7.6.1). Catalysed by ribose-phosphate pyrophosphokinase: prsA (STABA_v1c11020).
* L-Serine <=> 5,10-Methylenetetrahydromethanopterin. L-Serine + 5,6,7,8-Tetrahydromethanopterin <=> 5,10-Methylenetetrahydromethanopterin + Glycine + H2O (R09099, EC 2.1.2.1). Catalysed by glycine hydroxymethyltransferase: glyA.
* 2-Phospho-D-glycerate <=> 3-Phospho-D-glycerate (R01518, EC 5.4.2.12). Catalysed by 2,3-bisphosphoglycerate-independent phosphoglycerate mutase: gpmI (STABA_v1c02520).
* alpha-D-Glucose 6-phosphate <=> beta-D-Fructose 6-phosphate (R02740, EC 5.3.1.9). Catalysed by glucose-6-phosphate isomerase: pgi.
* Ammonia <=> L-Glutamine. ATP + L-Glutamate + Ammonia <=> ADP + Orthophosphate + L-Glutamine (R00253, EC 6.3.1.2). Catalysed by glutamine synthetase: glnA (STABA_v1c09760).
* 3'-Phosphoadenylyl sulfate <=> Adenylyl sulfate. 3'-Phosphoadenylyl sulfate + H2O <=> Adenylyl sulfate + Orthophosphate (R00508, EC 3.1.3.7). Catalysed by bifunctional oligoribonuclease and PAP phosphatase NrnA: nrnA (STABA_v1c02970).
* Ethanol <=> Acetaldehyde. Ethanol + NAD+ <=> Acetaldehyde + NADH + H+ (R00754, EC 1.1.1.1). Catalysed by acetaldehyde dehydrogenase / alcohol dehydrogenase: adhE; alcohol dehydrogenase, propanol-preferring: adhP (STABA_v1c00980).
* D-Fructose 1-phosphate <=> Glycerone phosphate. D-Fructose 1-phosphate <=> Glycerone phosphate + D-Glyceraldehyde (R02568, EC 4.1.2.13). Catalysed by fructose-bisphosphate aldolase, class II: fbaA.
* D-Glucose 1-phosphate <=> alpha-D-Glucose 6-phosphate (R00959, EC 5.4.2.2). Catalysed by phosphoglucomutase: manB (STABA_v1c03870).
* Butanal <=> Butanoyl-CoA. Butanal + CoA + NAD+ <=> Butanoyl-CoA + NADH + H+ (R01172, EC 1.2.1.10). Catalysed by acetaldehyde dehydrogenase / alcohol dehydrogenase: adhE.
* (S)-Lactate <=> Pyruvate. (S)-Lactate + NAD+ <=> Pyruvate + NADH + H+ (R00703, EC 1.1.1.27). Catalysed by L-lactate dehydrogenase: ldh (STABA_v1c01670).
* N-Succinyl-LL-2,6-diaminoheptanedioate <=> LL-2,6-Diaminoheptanedioate. N-Succinyl-LL-2,6-diaminoheptanedioate + H2O <=> Succinate + LL-2,6-Diaminoheptanedioate (R02734, EC 3.5.1.18). Catalysed by succinyl-diaminopimelate desuccinylase: pepV (STABA_v1c03280).
* D-Fructose <=> D-Fructose 1-phosphate. Protein N(pi)-phospho-L-histidine + D-Fructose <=> Protein histidine + D-Fructose 1-phosphate (R03232, EC 2.7.1.202). Catalysed by fructose PTS system EIIA component: STABA_v1c09240; fructose PTS system EIIBC or EIIC component: fruA (STABA_v1c05290).
* D-Allose 6-phosphate <=> D-Allulose 6-phosphate (R09030, EC 5.3.1.6). Catalysed by ribose 5-phosphate isomerase B: rpiB.
* trans-3-Chloro-2-propene-1-ol <=> trans-3-Chloroallyl aldehyde. trans-3-Chloro-2-propene-1-ol + NAD+ <=> trans-3-Chloroallyl aldehyde + NADH + H+ (R05233, EC 1.1.1.1). Catalysed by acetaldehyde dehydrogenase / alcohol dehydrogenase: adhE; alcohol dehydrogenase, propanol-preferring: adhP.
* cis-3-Chloro-2-propene-1-ol <=> cis-3-Chloroallyl aldehyde. cis-3-Chloro-2-propene-1-ol + NAD+ <=> cis-3-Chloroallyl aldehyde + NADH + H+ (R05234, EC 1.1.1.1). Catalysed by acetaldehyde dehydrogenase / alcohol dehydrogenase: adhE; alcohol dehydrogenase, propanol-preferring: adhP.
* 1-Hydroxymethylnaphthalene <=> 1-Naphthaldehyde. 1-Hydroxymethylnaphthalene + NAD+ <=> 1-Naphthaldehyde + NADH + H+ (R06917, EC 1.1.1.1). Catalysed by acetaldehyde dehydrogenase / alcohol dehydrogenase: adhE; alcohol dehydrogenase, propanol-preferring: adhP.
* (2-Naphthyl)methanol <=> 2-Naphthaldehyde. (2-Naphthyl)methanol + NAD+ <=> 2-Naphthaldehyde + NADH + H+ (R06927, EC 1.1.1.1). Catalysed by acetaldehyde dehydrogenase / alcohol dehydrogenase: adhE; alcohol dehydrogenase, propanol-preferring: adhP.

[Modules complete in this genome]
* Phosphate acetyltransferase-acetate kinase pathway, acetyl-CoA => acetate (M00579)
